Inositol phosphate metabolism in Leishmania major strain Friedlin
Subsystem of iAC560 (opencobra/m_model_collection), a genome-scale metabolic model of Leishmania major strain Friedlin. It holds 8 reactions and 13 genes.
The model file names no subsystems; reactions are grouped by the subsystem or pathway that their identifiers have in BiGG, VMH, KEGG or MetaCyc, so a group may be only a fragment of its pathway.

1. myo-inositol 3-phosphatase (MI3PP), EC 3.1.3.25
   H2O + 1D myo Inositol 3 phosphate => Phosphate + myo Inositol + 2 H  (cytosol)
   Genes: LmjF17.1390 [LmjF17_DOT_1390]

2. 1-phosphatidylinositol 3-kinase (PIN3K_LM)
   ATP + 0.01 phosphatidyl 1D myo inositol L major => 0.01 1 Phosphatidyl 1D myo inositol 3 phosphate + H + ADP  (cytosol)
   Genes: LmjF20.1120 [LmjF20_DOT_1120] or LmjF24.2010 [LmjF24_DOT_2010] or LmjF34.4530 [LmjF34_DOT_4530] or LmjF30.1850 [LmjF30_DOT_1850] or LmjF02.0120 [LmjF02_DOT_0120] or LmjF34.3940 [LmjF34_DOT_3940]

3. phosphatidylinositol 4-kinase (PIN4K_LM)
   ATP + 0.01 phosphatidyl 1D myo inositol L major => H + ADP + 0.01 1 Phosphatidyl 1D myo inositol 4 phosphate  (cytosol)
   Genes: LmjF34.3590 [LmjF34_DOT_3590]

4. phosphatidylinositol 4-phosphate 5-kinase (PI4P5K_LM)
   ATP + 0.01 1 Phosphatidyl 1D myo inositol 4 phosphate => H + ADP + 0.01 phosphatidylinositol 4 5 bisphosphate  (cytosol)
   Genes: LmjF34.3090 [LmjF34_DOT_3090]

5. 1-phosphatidylinositol-4,5-bisphosphate phosphodiesterase (PI45BPP_LM)
   H2O + 0.01 phosphatidylinositol 4 5 bisphosphate => 0.01 1 2 Diacylglycerol L major + H + 1D myo Inositol 1 4 5 trisphosphate  (cytosol)
   Genes: LmjF30.2950 [LmjF30_DOT_2950] or LmjF35.0040 [LmjF35_DOT_0040]

6. inositol-1,4,5-trisphosphate 5-phosphatase (IPP5P)
   H2O + 1D myo Inositol 1 4 5 trisphosphate => D myo Inositol 1 4 bisphosphate + Phosphate  (cytosol)
   Genes: LmjF11.1010 [LmjF11_DOT_1010]

7. D-myo-Inositol-1,4-bisphosphate 1-phosphohydrolase (I14BP1P)
   H2O + D myo Inositol 1 4 bisphosphate + 2 H => Phosphate + myo Inositol 4 phosphate  (cytosol)
   Genes: LmjF31.2920 [LmjF31_DOT_2920]

8. myo-inositol 4-phosphatase (MI4PP), EC 3.1.3.25
   H2O + myo Inositol 4 phosphate => Phosphate + myo Inositol + 2 H  (cytosol)
   Genes: LmjF17.1390 [LmjF17_DOT_1390]

Genes: LmjF31.2920, LmjF11.1010, LmjF17.1390, LmjF30.2950, LmjF35.0040, LmjF34.3090, LmjF20.1120, LmjF24.2010, LmjF34.4530, LmjF30.1850, LmjF02.0120, LmjF34.3940, LmjF34.3590